De Novo Triacylglycerol Biosynthesis TG(i-22:0/a-17:0/i-19:0) (SMP0042039, PW042943)

Organism: Homo sapiens
Category: Metabolite Pathway / Metabolic

Description:
A triglyceride (TG, triacylglycerol, TAG, or triacylglyceride) is an ester derived from glycerol and three fatty acids. Triglycerides are the main constituents of body fat in humans and other animals, as well as vegetable fat. They are also present in the blood to enable the bidirectional transference of adipose fat and blood glucose from the liver, and are a major component of human skin oils. (Wikipedia) De novo biosynthesis of triglycerides is also known as the phosphatidic acid pathway, and it is mainly associated with the liver and adipose tissue. All membrane-localized enzymes are coloured dark green in the image. First, dihydroxyacetone phosphate (or glycerone phosphate) from glycolysis is used by the cytosolic enzyme glycerol-3-phosphate dehydrogenase [NAD(+)] to synthesize sn-glycerol 3-phosphate. Second, the mitochondrial outer membrane enzyme glycerol-3-phosphate acyltransferase esterifies an acyl-group to the sn-1 position of sn-glycerol 3-phosphate to form 1-acyl-sn-glycerol 3-phosphate (lysophosphatidic acid or LPA). The next three steps are localized to the endoplasmic reticulum membrane. The enzyme 1-acyl-sn-glycerol-3-phosphate acyltransferase converts LPA into phosphatidic acid (1,2-diacyl-sn-glycerol 3-phosphate) by esterifying an acyl-group to the sn-2 position of the glycerol backbone. Next, magnesium-dependent phosphatidate phosphatase catalyzes the conversion of phosphatidic acid into diacylglycerol. Last, the enzyme diacylglycerol O-acyltransferase synthesizes triacylglycerol from diacylglycerol and a fatty acyl-CoA.

Reactions:
1. NADH + Dihydroxyacetone phosphate + Hydrogen Ion => NAD + Glycerol 3-phosphate; catalyst: Glycerol-3-phosphate dehydrogenase [NAD(+)], cytoplasmic (GPD1)
2. Isodocosanoyl-CoA + Glycerol 3-phosphate => Coenzyme A + LPA(i-22:0/0:0); catalyst: Glycerol-3-phosphate acyltransferase 1, mitochondrial (GPAM)
3. Anteisoheptadecanoyl-CoA + LPA(i-22:0/0:0) => Coenzyme A + PA(i-22:0/a-17:0); catalyst: 1-acyl-sn-glycerol-3-phosphate acyltransferase alpha (AGPAT1)
4. Water + PA(i-22:0/a-17:0) => DG(i-22:0/a-17:0/0:0) + Phosphate; catalyst: Phosphatidate phosphatase LPIN1 (LPIN1)
5. DG(i-22:0/a-17:0/0:0) + Isononadecanoyl-CoA => Coenzyme A + TG(i-22:0/a-17:0/i-19:0); catalyst: Diacylglycerol O-acyltransferase 1 (DGAT1)

Linked pathways:
Glycolysis via Dihydroxyacetone phosphate

Proteins:
Glycerol-3-phosphate acyltransferase 1, mitochondrial (GPAM, Q9HCL2); Glycerol-3-phosphate dehydrogenase [NAD(+)], cytoplasmic (GPD1, P21695); 1-acyl-sn-glycerol-3-phosphate acyltransferase alpha (AGPAT1, Q99943); Diacylglycerol O-acyltransferase 1 (DGAT1, O75907); Phosphatidate phosphatase LPIN1 (LPIN1, Q14693)

Metabolites:
Anteisoheptadecanoyl-CoA; Coenzyme A; DG(i-22:0/a-17:0/0:0); Dihydroxyacetone phosphate; Glycerol 3-phosphate; Hydrogen Ion; Isodocosanoyl-CoA; Isononadecanoyl-CoA; LPA(i-22:0/0:0); NAD; NADH; PA(i-22:0/a-17:0); Phosphate; TG(i-22:0/a-17:0/i-19:0); Water

References:
PMID 18238778, PMID 21873652, PMID 16214399, PMID 8944226, PMID 24549054, PMID 7772607, PMID 14702039, PMID 17974005